Lysine metabolism in Salmonella enterica subsp enterica serovar Agona str 72 A 52
Subsystem of AGORA2 Salmonella enterica subsp enterica serovar Agona str 72 A 52, a genome-scale metabolic model of Salmonella enterica subsp enterica serovar Agona str 72 A 52, version 2.01. It holds 21 reactions and 23 genes.

- 2-oxoadipate(2-) + CoA + NAD+ -> CO2 + glutaryl-CoA(5-) + NADH in the cytosol. 2-oxodipate:lipoamide 2-oxidoreductase(decarboxylating and acceptor-succinylating), encoded by WP_000972961.1.
- N2-Acetyl-L-aminoadipyl-delta-phosphate + NADPH -> N2-Acetyl-L-aminoadipate semialdehyde + NADP+ + phosphate in the cytosol. Lysine biosynthesis AAA pathway 2/AcetylCoA to Lysine, encoded by WP_001289141.1 or WP_000799940.1 or SA72_RS11225.
- H2O + Lysopine + NADP+ <-> H+ + L-lysine + NADPH + Pyruvate in the cytosol. N2-(D-1-carboxylethyl)-L-lysine:NADP+ oxidoreductase (L-lysine-forming), encoded by SA72_RS19960 or WP_000412193.1.
- L-lysine <-> (3S)-3,6-Diaminohexanoate in the cytosol. Lysine 2,3-aminomutase (EC 5.4.3.2), encoded by SA72_RS16120.
- H+ + L-lysine -> 1,5-Diaminopentane + CO2 in the cytosol. lysine decarboxylase (EC 4.1.1.18), encoded by (WP_001278580.1 or WP_000978690.1) or SA72_RS15875 or SA72_RS27290.
- 1,5-Diaminopentane + 2-Oxoglutarate -> L-glutamate + H2O + H+ + Piperideine in the cytosol. Cadaverine aminotranferase, no gene assigned.
- 5-Aminopentanoate + 2-Oxoglutarate <-> L-glutamate + 5-Oxopentanoate in the cytosol. 5-aminopentanoate:2-oxoglutarate aminotransferase (EC 2.6.1.48), no gene assigned.
- 2-Oxoglutarate + N-Succinyl-LL-2,6-diaminoheptanedioate <-> L-glutamate + N-Succinyl-2-L-amino-6-oxoheptanedioate in the cytosol. succinyldiaminopimelate transaminase (EC 2.6.1.17), encoded by 1265674.3.4241_8.peg.
- H2O + NAD+ + 5-Oxopentanoate <-> Glutarate + 2 H+ + NADH in the cytosol. glutarate-semialdehyde:NAD+ oxidoreductase (EC 1.2.1.20), no gene assigned.
- ATP + CoA + Glutarate -> ADP + glutaryl-CoA(5-) + phosphate in the cytosol. glutaryl-CoA synthetase (EC 6.2.1.6), no gene assigned.
- 2 H2O + NAD+ + Piperideine -> 5-Aminopentanoate + H+ + NADH in the cytosol. Piperideine dehydrogenase (EC 1.5.1), no gene assigned.
- L-lysine <-> D-lysine in the cytosol. Lysine racemase, encoded by SA72_RS12290 or SA72_RS17920.
- L-Aspartate 4-semialdehyde + Pyruvate <-> 4-hydroxy-tetrahydrodipicolinate + H2O + H+ in the cytosol. 4-hydroxy-tetrahydrodipicolinate synthase, encoded by 1265674.3.1937.peg.
- 4-hydroxy-tetrahydrodipicolinate + H+ + NADH <-> H2O + NAD+ + 2,3,4,5-Tetrahydrodipicolinate in the cytosol. 4-hydroxy-tetrahydrodipicolinate reductase, encoded by 1265674.3.548.peg.
- H2O + Succinyl-CoA + 2,3,4,5-Tetrahydrodipicolinate -> CoA + N-Succinyl-2-L-amino-6-oxoheptanedioate in the cytosol. tetrahydrodipicolinate succinylase (EC 2.3.1.117), encoded by 1265674.3.4582.peg.
- H2O + N6-Acetyl-LL-2,6-diaminoheptanedioate <-> LL-2,6-Diaminoheptanedioate + Acetate in the cytosol. N-acetyl-L,L-diaminopimelate deacetylase (EC 3.5.1.47), encoded by 1265674.3.1188_17.peg.
- LL-2,6-Diaminoheptanedioate <-> meso-2,6-Diaminoheptanedioate in the cytosol. diaminopimelate epimerase (EC 5.1.1.7), encoded by WP_001160671.1 or SA72_RS12125.
- meso-2,6-Diaminoheptanedioate + H+ -> CO2 + L-lysine in the cytosol. diaminopimelate decarboxylase (EC 4.1.1.20), encoded by 1265674.3.4145_21.peg.
- S-Adenosyl-L-methionine + Peptidyl-L-lysine -> Protein N6-Methyl-L-Lysine + S-Adenosyl-L-homocysteine in the cytosol. HMR 6975 (EC 2.1.1.43), encoded by SA72_RS11625.
- Protein N6-Methyl-L-Lysine + S-Adenosyl-L-methionine -> Protein N6,N6-dimethyl-L-lysine + S-Adenosyl-L-homocysteine in the cytosol. S-Adenosyl-L-Methionine:Cytochrome-C-L-Lysine N6-Methyltransferase (EC 2.1.1.43), encoded by SA72_RS11625.
- H2O + N-Succinyl-LL-2,6-diaminoheptanedioate -> LL-2,6-Diaminoheptanedioate + Succinate in the cytosol. succinyl-diaminopimelate desuccinylase (EC 3.5.1.18), encoded by 1265674.3.1931.peg.